One subsystem of cerevisiaeMod1 (notblank/Sacaromises-B-and-C), a genome-scale metabolic model of Saccharomyces cerevisiae S288C: 12 reactions and 14 genes.
The model file names no subsystems; reactions are grouped by the subsystem or pathway that their identifiers have in BiGG, VMH, KEGG or MetaCyc, so a group may be only a fragment of its pathway.

1. Allantoate amidinohydrolase  reversible, EC 3.5.3.4
   Allantoate + H2O ⇌ (-)-Ureidoglycolate + Urea  (cytosol)
   Genes: DAL2

2. Phosphoribosylpyrophosphate synthetase, EC 2.7.6.1
   ATP + Alpha-D-Ribose 5-phosphate ⇌ AMP + H+ + 5-Phospho-alpha-D-ribose 1-diphosphate  (cytosol)
   Genes: PRS2 or PRS5 or PRS4 or PRS3 or PRS1

3. ATP phosphoribosyltransferase, EC 2.4.2.17
   ATP + 5-Phospho-alpha-D-ribose 1-diphosphate → Diphosphate + 1-(5-Phosphoribosyl)-ATP  (cytosol)
   Genes: HIS1

4. Phosphoribosyl-ATP pyrophosphatase, EC 3.6.1.31
   H2O + 1-(5-Phosphoribosyl)-ATP → H+ + Diphosphate + 1-(5-Phosphoribosyl)-AMP  (cytosol)
   Genes: HIS4

5. Phosphoribosyl-AMP cyclohydrolase, EC 3.5.4.19
   H2O + 1-(5-Phosphoribosyl)-AMP → 1-(5-Phosphoribosyl)-5-[(5-phosphoribosylamino)methylideneamino]imidazole-4-carboxamide  (cytosol)
   Genes: HIS4

6. 1-(5-phosphoribosyl)-5-[(5-phosphoribosylamino)methylideneamino)imidazole-4-carboxamide isomerase, EC 5.3.1.16
   1-(5-Phosphoribosyl)-5-[(5-phosphoribosylamino)methylideneamino]imidazole-4-carboxamide → 5-[(5-phospho-1-deoxyribulos-1-ylamino)methylideneamino]-1-(5-phosphoribosyl)imidazole-4-carboxamide  (cytosol)
   Genes: HIS6

7. Imidazole-glycerol-3-phosphate synthase, EC 2.4.2.-, 4.1.3.-, 4.3.2.
   L-Glutamine + 5-[(5-phospho-1-deoxyribulos-1-ylamino)methylideneamino]-1-(5-phosphoribosyl)imidazole-4-carboxamide → 5-Amino-1-(5-Phospho-D-ribosyl)imidazole-4-carboxamide + D-erythro-1-(Imidazol-4-yl)glycerol 3-phosphate + L-Glutamate + H+  (cytosol)
   Genes: HIS7

8. Imidazoleglycerol-phosphate dehydratase, EC 4.2.1.19
   D-erythro-1-(Imidazol-4-yl)glycerol 3-phosphate → H2O + 3-(Imidazol-4-yl)-2-oxopropyl phosphate  (cytosol)
   Genes: HIS3

9. Histidinol-phosphate transaminase, EC 2.6.1.9
   L-Glutamate + 3-(Imidazol-4-yl)-2-oxopropyl phosphate → 2-Oxoglutarate + L-Histidinol phosphate  (cytosol)
   Genes: HIS5

10. Histidinol-phosphatase, EC 3.1.3.15
   H2O + L-Histidinol phosphate → L-Histidinol + Phosphate  (cytosol)
   Genes: HIS2

11. Histidinol dehydrogenase, EC 1.1.1.23
   H2O + L-Histidinol + 2 NAD+ → 3 H+ + L-Histidine + 2 NADH  (cytosol)
   Genes: HIS4

12. HnRNP arginine N methyltransferase, EC 2.1.1.-
   S-Adenosyl-L-methionine + L-Histidine → N pai Methyl L histidine + S-Adenosyl-L-homocysteine + H+  (cytosol)
   Genes: HMT1

Genes: DAL2, HMT1, HIS1, HIS4, HIS2, HIS5, HIS7, HIS3, HIS6, PRS2, PRS5, PRS4, PRS3, PRS1

Subsystem: Histidine metabolism